Caccosoma_faecigallinarum_corn_gapFilled_adapted (ParkinsonLab/Chicken_microbiome): 3-methylbutanol biosynthesis (engineered)
Organism: an organism or community that the file does not name
17 reactions and 3 genes.

1. Ethanol:NAD+ oxidoreductase (rxn00543_c0), EC 1.1.1.1
   NAD + Ethanol <=> H+ + Acetaldehyde + NADH  (cytosol)
   Genes: k141_190_27145_24548
   KEGG R00754; MetaNetX MNXR95725

2. Glycerol:NAD+ oxidoreductase (rxn00763_c0), EC 1.1.1.1
   NAD + Glycerol <=> H+ + NADH + D-Glyceraldehyde  (cytosol)
   Genes: k141_131_6633_5851 or k141_190_27145_24548
   KEGG R01036; MetaNetX MNXR95709

3. Retinol:NAD+ oxidoreductase (rxn01530_c0), EC 1.1.1.1
   NAD + Retinol <=> H+ + NADH + Retinal  (cytosol)
   Genes: k141_190_27145_24548
   KEGG R02124; MetaNetX MNXR103439

4. Propane-1,3-diol:NAD+ 1-oxidoreductase (rxn01710_c0), EC 1.1.1.1
   H+ + NADH + Propanal <=> NAD + Optal  (cytosol)
   Genes: k141_190_27145_24548 or k141_212_4401_5552
   KEGG R02377; MetaNetX MNXR95727

5. Phenylethylalcohol:NAD+ oxidoreductase (rxn01902_c0), EC 1.1.1.1
   NAD + 2-phenylethanol <=> H+ + NADH + alpha-Tolualdehyde  (cytosol)
   Genes: k141_190_27145_24548
   KEGG R02611; MetaNetX MNXR95722

6. 4-Hydroxyphenylethanol:NAD+ oxidoreductase (rxn02996_c0), EC 1.1.1.1
   NAD + Tyrosol <=> H+ + NADH + 4-Hydroxyphenylacetaldehyde  (cytosol)
   Genes: k141_190_27145_24548
   KEGG R04304; MetaNetX MNXR108795

7. rxn03282 (rxn03282_c0), EC 1.1.1.1
   NAD + 5beta-Cholestane-3alpha,7alpha,26-triol <=> H+ + NADH + 3alpha,7alpha-Dihydroxy-5beta-cholestan-26-al  (cytosol)
   Genes: k141_190_27145_24548
   KEGG R04805; MetaNetX MNXR109129

8. 3,4-Dihydroxyphenylethyleneglycol:NAD+ oxidoreductase (rxn03333_c0), EC 1.1.1.1
   NAD + 3,4-Dihydroxyphenylethyleneglycol <=> H+ + NADH + 3,4-Dihydroxymandelaldehyde  (cytosol)
   Genes: k141_190_27145_24548
   KEGG R04880; MetaNetX MNXR94833

9. 3-Methylbutanol:NAD(P) oxidoreductase (rxn03955_c0), EC 1.1.1.1
   NAD + Isoamyl alcohol <=> H+ + NADH + 3-Methylbutanal  (cytosol)
   Genes: k141_190_27145_24548
   MetaNetX MNXR95720

10. 1-hydroxymethylnaphthalene:NAD+ oxidoreductase (rxn04726_c0), EC 1.1.1.1
   NAD + 1-Naphthalenemethanol <=> H+ + NADH + 1-Naphthaldehyde  (cytosol)
   Genes: k141_190_27145_24548
   KEGG R06917; MetaNetX MNXR110642

11. (2-naphthyl)methanol:NAD+ oxidoreductase (rxn04736_c0), EC 1.1.1.1
   NAD + (2-Naphthyl)methanol <=> H+ + NADH + 2-Naphthaldehyde  (cytosol)
   Genes: k141_190_27145_24548
   KEGG R06927; MetaNetX MNXR110652

12. Trichloroethanol:NAD+ oxidoreductase (rxn04908_c0), EC 1.1.1.1
   H+ + NADH + Chloral hydrate => H2O + NAD + Trichloroethanol  (cytosol)
   Genes: k141_190_27145_24548
   KEGG R07105; MetaNetX MNXR110813

13. alcophosphamide:NAD+ oxidoreductase (rxn11809_c0), EC 1.1.1.1
   H+ + NADH + Aldophosphamide <=> NAD + Alcophosphamide  (cytosol)
   Genes: k141_190_27145_24548
   KEGG R08281; MetaNetX MNXR111836

14. 2-phenyl-1,3-propanediol monocarbamate:NAD+ oxidoreductase (rxn11834_c0), EC 1.1.1.1
   NAD + 2-Phenyl-1,3-propanediol monocarbamate <=> H+ + NADH + 3-Carbamoyl-2-phenylpropionaldehyde  (cytosol)
   Genes: k141_190_27145_24548
   KEGG R08306; MetaNetX MNXR111858

15. 4-hydroxy-5-phenyltetrahydro-1,3-oxazin-2-one:NAD+ oxidoreductase (rxn11838_c0), EC 1.1.1.1
   NAD + 4-Hydroxy-5-phenyltetrahydro-1,3-oxazin-2-one <=> H+ + NADH + 5-Phenyl-1,3-oxazinane-2,4-dione  (cytosol)
   Genes: k141_190_27145_24548
   KEGG R08310; MetaNetX MNXR111862

16. trans-3-Chloro-2-propene-1-ol:NAD+ oxidoreductase (rxn14054_c0), EC 1.1.1.1
   NAD + trans-3-Chloro-2-propene-1-ol <=> H+ + NADH + 3-Chloroallyl aldehyde  (cytosol)
   Genes: k141_190_27145_24548
   KEGG R05233; MetaNetX MNXR109409

17. cis-3-Chloro-2-propene-1-ol:NAD+ oxidoreductase (rxn14089_c0), EC 1.1.1.1
   NAD + cis-3-Chloro-2-propene-1-ol <=> H+ + NADH + cis-3-Chloroallyl aldehyde  (cytosol)
   Genes: k141_190_27145_24548
   KEGG R05234; MetaNetX MNXR109410

Genes: k141_190_27145_24548, k141_131_6633_5851, k141_212_4401_5552